One subsystem of Path2Models BMID000000141895, a genome-scale metabolic model of Acinetobacter baumannii (strain 1656-2): 15 reactions and 15 genes.
The model assigns no subsystems; reactions are grouped by the KEGG pathway of their KEGG reaction, so a group may be only a fragment of its pathway. Arrows are two-way because the pipeline did not curate directions.

1. 4-imidazolone-5-propanoate amidohydrolase, EC 3.5.2.7
   H(+) + H2O + 4-Imidazolone-5-propanoate <=> H(+) + N-formimidoyl-L-glutamate(1-)  (intracellular)
   Genes: ABK1_3653

2. N-Formimino-L-glutamate formiminohydrolase, EC 3.5.3.8
   H2O + N-formimidoyl-L-glutamate(1-) <=> formamide + L-glutamate  (intracellular)
   Genes: ABK1_3652

3. 5-Amino-2-oxopentanoate:2-oxoglutarate aminotransferase, EC 2.6.1.9
   3-(imidazol-4-yl)-2-oxopropyl phosphate(2-) + L-glutamate <=> L-histidinol phosphate(1-) + 2-oxoglutarate  (intracellular)
   Genes: ABK1_0670

4. R04558, EC 2.4.2.-, 4.1.3.-
   H(+) + D-erythro-1-(imidazol-4-yl)glycerol 3-phosphate(2-) + 5-amino-1-(5-phospho-D-ribosyl)imidazole-4-carboxamide(2-) + L-glutamate <=> 5-[(5-phospho-1-deoxy-D-ribulos-1-ylimino)methylamino]-1-(5-phospho-D-ribosyl)imidazole-4-carboxamide + L-glutamine zwitterion  (intracellular)
   Genes: ABK1_3490 or ABK1_3481

5. N-(5'-Phospho-D-ribosylformimino)-5-amino-1- (5''-phospho-D-ribosyl)-4-imidazolecarboxamide ketol-isomerase, EC 5.3.1.16
   1-(5-phospho-D-ribosyl)-5-[(5-phospho-D-ribosylamino)methylideneamino]imidazole-4-carboxamide(4-) <=> 5-[(5-phospho-1-deoxy-D-ribulos-1-ylimino)methylamino]-1-(5-phospho-D-ribosyl)imidazole-4-carboxamide  (intracellular)
   Genes: ABK1_3484

6. 5-Formiminotetrahydrofolate:L-glutamate N-formiminotransferase, EC 2.1.2.5, 4.3.1.4
   L-glutamate + 5-formimidoyltetrahydrofolate(2-) <=> N-formimidoyl-L-glutamate(1-) + (6S)-5,6,7,8-tetrahydrofolate  (intracellular)
   Genes: ABK1_3652

7. 4,5-Dihydro-4-oxo-5-imidazolepropanoate hydro-lyase, EC 4.2.1.49
   H(+) + 4-Imidazolone-5-propanoate <=> H(+) + H2O + trans-urocanate  (intracellular)
   Genes: ABK1_3656

8. L-histidine ammonia-lyase (urocanate-forming), EC 4.3.1.3
   NH4(+) + trans-urocanate <=> L-histidine zwitterion  (intracellular)
   Genes: ABK1_0559 or ABK1_3655

9. L-histidine carboxy-lyase (histamine-forming), EC 4.1.1.22, 4.1.1.28
   H(+) + L-histidine zwitterion <=> CO(2) + histaminium  (intracellular)
   Genes: ABK1_2695

10. L-histidinal:NAD+ oxidoreductase, EC 1.1.1.23
   H2O + L-histidinal + NAD(+) <=> 2 H(+) + NADH(2-) + L-histidine zwitterion  (intracellular)
   Genes: ABK1_0669

11. L-Histidinol:NAD+ oxidoreductase, EC 1.1.1.23
   H(+) + NADH(2-) + L-histidinal <=> L-histidinol(1+) + NAD(+)  (intracellular)
   Genes: ABK1_0669

12. 1-(5-phospho-D-ribosyl)-ATP:diphosphate phospho-alpha-D-ribosyl-transferase, EC 2.4.2.17
   ATP + 5-phosphoribosyl diphosphate <=> diphosphate(3-) + 1-(5-phospho-D-ribosyl)-ATP  (intracellular)
   Genes: ABK1_0668 or ABK1_1611

13. Phosphoribosyl-ATP pyrophosphohydrolase, EC 3.6.1.31
   H(+) + diphosphate(3-) + 1-(5-phosphoribosyl)-5'-AMP <=> 1-(5-phospho-D-ribosyl)-ATP + H2O  (intracellular)
   Genes: ABK1_0387

14. D-erythro-1-(Imidazol-4-yl)glycerol 3-phosphate hydro-lyase, EC 4.2.1.19
   3-(imidazol-4-yl)-2-oxopropyl phosphate(2-) + H2O <=> D-erythro-1-(imidazol-4-yl)glycerol 3-phosphate(2-)  (intracellular)
   Genes: ABK1_3480

15. 1-(5-phospho-D-ribosyl)-AMP 1,6-hydrolase, EC 3.5.4.19
   1-(5-phospho-D-ribosyl)-5-[(5-phospho-D-ribosylamino)methylideneamino]imidazole-4-carboxamide(4-) <=> 1-(5-phosphoribosyl)-5'-AMP + H2O  (intracellular)
   Genes: ABK1_0387

Subsystem: Histidine metabolism